1386968.3 (emmamglass/PATHGENN): genome-scale metabolic model of Francisella tularensis subsp. novicida PA10-7858
File 1386968.3.sbml in the GitHub repository emmamglass/PATHGENN.

The model has 1014 reactions, 1125 metabolites and 634 genes. Metabolites by compartment: cytosol 1086, extracellular 39.
The model file names no subsystems; reactions are grouped by the subsystem or pathway that their identifiers have in BiGG, VMH, KEGG or MetaCyc, so a group may be only a fragment of its pathway.

Subsystems (reactions, genes):
- Reactions with no subsystem: 90, 74
- Purine metabolism: 67, 55
- Pyrimidine metabolism: 57, 42
- Exchange and demand reactions: 44, 0
- Fatty acid biosynthesis: 42, 21
- Transport: 37, 0
- Glycolysis / Gluconeogenesis: 25, 32
- Metabolism of xenobiotics by cytochrome P450: 24, 6
- Ubiquinone and other terpenoid-quinone biosynthesis: 23, 22
- Glycine, serine and threonine metabolism: 22, 25
- Porphyrin and chlorophyll metabolism: 21, 21
- Alanine, aspartate and glutamate metabolism: 19, 31
- Phenylalanine, tyrosine and tryptophan biosynthesis: 19, 24
- Fatty acid elongation: 19, 3
- Arginine and proline metabolism: 17, 20
- Valine, leucine and isoleucine biosynthesis: 17, 9
- Nicotinate and nicotinamide metabolism: 17, 17
- Glycerophospholipid metabolism: 14, 16
- Pentose phosphate pathway: 14, 15
- Lipopolysaccharide biosynthesis: 14, 17
- Folate biosynthesis: 13, 10
- Amino sugar and nucleotide sugar metabolism: 13, 13
- Cysteine and methionine metabolism: 13, 14
- Valine, leucine and isoleucine degradation: 13, 7
- Citrate cycle (TCA cycle): 12, 14
- One carbon pool by folate: 12, 11
- Pantothenate and CoA biosynthesis: 12, 11
- Glutathione metabolism: 10, 10
- Terpenoid backbone biosynthesis: 10, 9
- Riboflavin metabolism: 10, 10
- Phenylalanine metabolism: 9, 14
- Pyruvate metabolism: 9, 12
- Fructose and mannose metabolism: 9, 10
- Drug metabolism - other enzymes: 9, 8
- Chlorocyclohexane and chlorobenzene degradation: 9, 3
- Lysine biosynthesis: 8, 14
- Methane metabolism: 8, 8
- Vitamin B6 metabolism: 8, 7
- Starch and sucrose metabolism: 8, 10
- Chloroalkane and chloroalkene degradation: 8, 8
- Fatty Acid Degradation: 8, 7
- Thiamine metabolism: 8, 5
- Tryptophan metabolism: 7, 9
- Biotin metabolism: 7, 9
- Glucosinolate biosynthesis: 7, 2
- Peptidoglycan biosynthesis: 6, 9
- Propanoate metabolism: 6, 6
- Galactose metabolism: 6, 7
- Glycerolipid metabolism: 6, 6
- Histidine metabolism: 5, 5
- Taurine and hypotaurine metabolism: 5, 5
- Streptomycin biosynthesis: 5, 10
- Glyoxylate and dicarboxylate metabolism: 5, 15
- Aminobenzoate degradation: 4, 4
- beta-Alanine metabolism: 4, 6
- Selenocompound metabolism: 4, 15
- D-Glutamine and D-glutamate metabolism: 4, 5
- Tyrosine metabolism: 4, 5
- Sphingolipid metabolism: 4, 3
- Primary bile acid biosynthesis: 4, 4
- Drug metabolism - cytochrome P450: 4, 5
- Steroid biosynthesis: 4, 1
- Benzoate degradation: 4, 4
- Butanoate metabolism: 4, 1
- Lipoic acid metabolism: 3, 2
- Ascorbate and aldarate metabolism: 3, 4
- Inositol phosphate metabolism: 3, 2
- Pentose and glucuronate interconversions: 3, 4
- fatty acid beta-oxidation II (peroxisome): 3, 1
- Ether lipid metabolism: 3, 4
- Lysine degradation: 3, 3
- Nitrotoluene degradation: 3, 1
- alpha-Linolenic acid metabolism: 3, 1
- Aminoacyl-tRNA biosynthesis: 2, 3
- D-Alanine metabolism: 2, 5
- Carbon fixation in photosynthetic organisms: 2, 2
- molybdenum cofactor biosynthesis: 2, 4
- Caprolactam degradation: 2, 3
- Retinol metabolism: 2, 3
- Arachidonic acid metabolism: 2, 1
- Limonene and pinene degradation: 2, 3
- Fluorobenzoate degradation: 2, 2
- Toluene degradation: 2, 2
- Nitrogen metabolism: 2, 7
- Synthesis and degradation of ketone bodies: 2, 2
- Naphthalene degradation: 2, 2
- Geraniol degradation: 2, 1
- Styrene degradation: 1, 2
- Biosynthesis of unsaturated fatty acids: 1, 8
- beta-alanine biosynthesis II: 1, 1
- Biosynthesis of ansamycins: 1, 1
- dTDP-3-acetamido-alpha-D-fucose biosynthesis: 1, 1
- pyruvate fermentation to acetate and lactate I: 1, 4
- superpathway of cytosolic glycolysis (plants), pyruvate dehydrogenase and TCA cycle: 1, 4
- C5-Branched dibasic acid metabolism: 1, 2
- Phenylpropanoid biosynthesis: 1, 2
- superpathway of (Kdo)2-lipid A biosynthesis: 1, 1
- Steroid hormone biosynthesis: 1, 1
- Penicillin and cephalosporin biosynthesis: 1, 1
- cyanate degradation: 1, 3
- Butirosin and neomycin biosynthesis: 1, 1
- unsaturated, even numbered fatty acid beta-oxidation: 1, 1
- Glycosphingolipid biosynthesis - ganglio series: 1, 1
- sulfide oxidation III (persulfide dioxygenase): 1, 1
- Sulfur metabolism: 1, 1
- Polyketide sugar unit biosynthesis: 1, 1
- Ethylbenzene degradation: 1, 1
- Cyanoamino acid metabolism: 1, 1
- Kdo transfer to lipid IVA III (Chlamydia): 1, 1
- heptadecane biosynthesis: 1, 0
- superpathway of phospholipid biosynthesis I (bacteria): 1, 0
- iron reduction and absorption: 1, 0
- L-proline biosynthesis II (from arginine): 1, 0
- long-chain fatty acid activation: 1, 0
- thiazole biosynthesis III (eukaryotes): 1, 0
- L-arginine degradation V (arginine deiminase pathway): 1, 0

Biomass reaction Biomass Reaction: 0.4 Protein biosynthesis + 0.15 RNA transcription + 0.05 DNA replication + 0.05 Lipid + 0.2 Cofactor Pool + 20 H2O + 20 ATP => Biomass + 20 ADP + 20 Phosphate